Reactions with no subsystem in Escherichia coli 93 0055
Subsystem of AGORA2 Escherichia coli 93 0055, a genome-scale metabolic model of Escherichia coli 93 0055, version 2.01. It holds 39 reactions and 21 genes.

1. ATP synthase (four protons for one ATP), periplasmatic
   ADP [cytosol] + 4 H+ [periplasm] + phosphate [cytosol] → ATP [cytosol] + H2O [cytosol] + 3 H+ [cytosol]

2. cytochrome oxidase bd (ubiquinol-8: 2 protons), periplasmatic
   2 H+ [cytosol] + 0.5 O2 [cytosol] + Ubiquinol-8 [cytosol] → H2O [cytosol] + 2 H+ [periplasm] + Ubiquinone-8 [cytosol]

3. formate dehydrogenase (quinone-8: 2 protons), periplasmatic
   Formate [cytosol] + 3 H+ [cytosol] + Ubiquinone-8 [cytosol] → CO2 [cytosol] + 2 H+ [periplasm] + Ubiquinol-8 [cytosol]

4. FMNH2-dependent monooxygenase, EC 1.14.14.5
   Reduced FMN + Isethionic acid + O2 → FMN + glycolaldehyde + H2O + H+ + Sulfite  (cytosol)
   Genes: BE32_RS20230 or WP_000055981.1

5. FMNH2-dependent monooxygenase (methanesulfonate), EC 1.14.14.34, 1.14.14.5, 1.14.14.
   Reduced FMN + methanesulfonate + O2 → formaldehyde + FMN + H2O + H+ + Sulfite  (cytosol)
   Genes: WP_000055981.1 or BE32_RS20230

6. FMNH2-dependent monooxygenase (ethanesulfonate)
   ethanesulfonate + Reduced FMN + O2 → Acetaldehyde + FMN + H2O + H+ + Sulfite  (cytosol)
   Genes: BE32_RS20230 or WP_000055981.1

7. FMNH2-dependent monooxygenase (butanesulfonate), EC 1.14.14.5
   butanesulfonate + Reduced FMN + O2 → Butanal + FMN + H2O + H+ + Sulfite  (cytosol)
   Genes: WP_000055981.1 or BE32_RS20230

8. FMN-dependent monooxygenase (hexanesulfonate)
   Reduced FMN + hexanesulfonate + O2 → FMN + H2O + H+ + hexanal + Sulfite  (cytosol)
   Genes: BE32_RS20230 or WP_000055981.1

9. FMNH2-dependent monooxygenase (sulfoacetate)
   Reduced FMN + O2 + sulfoacetate → FMN + glyoxylate + H2O + H+ + Sulfite  (cytosol)
   Genes: BE32_RS20230 or WP_000055981.1

10. Fe2 NAD oxidoreductase
   2 Fe2+ + H+ + NAD+ ⇌ 2 Fe3+ + NADH  (cytosol)
   Genes: BE32_RS20860

11. bio1
   0.0030965 10-Formyltetrahydrofolate + 0.0030965 2-Demethylmenaquinone 8 + 0.0030965 5-Methyltetrahydrofolate + 0.0030965 acyl carrier protein + 0.025011 Peptidoglycan polymer (n subunits) + 0.0030965 Adenosylcobalamin + 0.42793 L-alanine + 0.0030965 S-Adenosyl-L-methionine + 0.2467 L-arginine + 0.20083 L-asparagine + 0.20083 L-aspartate + 40.1102 ATP + 0.0030965 calcium(2+) + 0.0030965 Chloride + 0.010648 cardiolipin (tetraoctadecanoyl, n-C18:0) + 0.010648 cardiolipin (14-methyl-hexadecanoyl, anteiso-C17) + 0.010648 cardiolipin (15-methyl-hexadecanoyl, iso-C17) + 0.0030965 CoA + 0.0030965 Co2+ + 0.025011 core oligosaccharide lipid A + 0.084104 CTP + 0.0030965 Cu2+ + 0.076147 L-cysteine + 0.015892 dATP + 0.016149 dCTP + 0.016149 dGTP + DNA replication + 0.02504 dTDP-L-rhamnose + 0.015892 dTTP + 0.0030965 FAD + 0.0030965 Fe2+ + 0.0030965 Fe3+ + 0.21909 L-glutamine + 0.21909 L-glutamate + 0.50987 Glycine + 0.0030965 Reduced glutathione + 0.13541 GTP + 35.5403 H2O + 0.079264 L-histidine + 0.2418 L-isoleucine + 0.0030965 potassium + 0.02504 KDO(2)-lipid IV(A) with laurate + 0.37539 L-leucine + 0.28544 L-lysine + 0.1278 L-methionine + 0.0030965 magnesium + 0.0030965 Mn2+ + 0.0030965 Menaquinone 8 + 0.0030965 NAD+ + 0.0030965 NADP+ + 0.010648 phosphatidylethanolamine (dioctadecanoyl, n-C18:0) + 0.010648 Phosphatidylethanolamine (14-methyl-hexadecanoyl, anteiso-C17) + 0.010648 Phosphatidylethanolamine (15-methyl-hexadecanoyl, iso-C17) + 0.010648 Phosphatidylglycerol (dioctadecanoyl, n-C18:0) + 0.010648 Phosphatidylglycerol (14-methyl-hexadecanoyl, anteiso-C17) + 0.010648 Phosphatidylglycerol (15-methyl-hexadecanoyl, iso-C17) + 0.15452 L-phenylalanine + 0.0030965 Protoheme + 0.18435 L-proline + Protein biosynthesis + 0.0030965 Putrescine + 0.0030965 Pyridoxal 5-phosphate + 0.0030965 Ubiquinone-8 + 0.0030965 Riboflavin + RNA transcription + 0.17946 L-serine + 0.0030965 Siroheme + 0.0030965 sulfate + 0.0030965 Spermidine + 0.0030965 5,6,7,8-Tetrahydrofolate + 0.0030965 Thiamine diphosphate + 0.21107 L-threonine + 0.047202 L-tryptophan + 0.12068 L-tyrosine + 0.025011 Undecaprenyl diphosphate + 0.090832 UTP + 0.35223 L-valine + 0.0030965 Zinc → 0.025011 Peptidoglycan polymer (n-1 subunits) + 40 ADP + 0.0030965 apoprotein + Produced biomass + 0.0030965 Cobinamide + 0.0030965 5,6-Dimethylbenzimidazole + 40 H+ + 39.9969 phosphate + 0.4846 Diphosphate  (cytosol)

12. flavin reductase (NAD), EC 1.5.1.36, 1.5.1.41
   H+ + NADH + Riboflavin → NAD+ + Reduced riboflavin  (cytosol)
   Genes: BE32_RS22390

13. frdo, EC 1.18.1.2
   Reduced ferredoxin + NADP+ → Oxidized ferredoxin + H+ + NADPH  (cytosol)
   Genes: WP_001287046.1 or BE32_RS03060 or WP_000796310.1

14. hydrogen:ferredoxin oxidoreductase, EC 1.12.7.2
   Reduced ferredoxin → Oxidized ferredoxin + Hydrogen  (cytosol)

15. hydrogenase (ubiquinone-8: 2 protons), periplasmatic
   Hydrogen [cytosol] + 2 H+ [cytosol] + Ubiquinone-8 [cytosol] → 2 H+ [periplasm] + Ubiquinol-8 [cytosol]

16. Hydrogenase (menaquinone8: 2 protons), periplasmatic
   Hydrogen [cytosol] + 2 H+ [cytosol] + Menaquinone 8 [cytosol] → 2 H+ [periplasm] + Menaquinol 8 [cytosol]

17. Cytochrome oxidase, proton pump (Menaquinol), periplasmatic
   4 H+ [cytosol] + Menaquinol 8 [cytosol] + 0.5 O2 [cytosol] → H2O [cytosol] + 4 H+ [periplasm] + Menaquinone 8 [cytosol]

18. NADH dehydrogenase (menaquinone-8 & 0 protons), EC 1.6.5.3
   H+ + Menaquinone 8 + NADH → Menaquinol 8 + NAD+  (cytosol)
   Genes: BE32_RS18505 or WP_001301763.1

19. cytochrome oxidase bd (menaquinol-8: 2 protons), periplasmatic
   2 H+ [cytosol] + Menaquinol 8 [cytosol] + 0.5 O2 [cytosol] → H2O [cytosol] + 2 H+ [periplasm] + Menaquinone 8 [cytosol]

20. Dimethyl sulfoxide reductase (Menaquinol 8), EC 1.8.5.3
   Dimethyl sulfoxide + Menaquinol 8 → Dimethyl sulfide + H2O + Menaquinone 8  (cytosol)
   Genes: (BE32_RS20425 or BE32_RS10095) and (BE32_RS20420 or BE32_RS10100) and (BE32_RS10105 or BE32_RS20415)

21. Dimethyl sulfoxide reductase (Menaquinol), periplasmatic
   Dimethyl sulfoxide [periplasm] + Menaquinol 8 [cytosol] → Dimethyl sulfide [periplasm] + H2O [periplasm] + Menaquinone 8 [cytosol]

22. Ammonia-forming cytochrome c nitrite reductase, periplasmic (Menaquinol), periplasmatic
   2 H+ [periplasm] + 3 Menaquinol 8 [cytosol] + Nitrite [periplasm] → 2 H2O [periplasm] + 3 Menaquinone 8 [cytosol] + Ammonium [periplasm]

23. Nitrate reductase (Menaquinol-8), periplasmatic
   2 H+ [cytosol] + Menaquinol 8 [cytosol] + Nitrate [cytosol] → H2O [cytosol] + 2 H+ [periplasm] + Menaquinone 8 [cytosol] + Nitrite [cytosol]

24. Cytochrome c nitrite reductase, EC 1.7.2.2
   6 Ferricytochrome c + 2 H2O + Ammonium ⇌ 6 Ferrocytochrome C + 8 H+ + Nitrite  (cytosol)
   Genes: BE32_RS02305

25. Respiratory nitrate reductase, periplasmic (Menaquinol), periplasmatic
   Menaquinol 8 [cytosol] + Nitrate [periplasm] → H2O [periplasm] + Menaquinone 8 [cytosol] + Nitrite [periplasm]

26. Ammonia-forming cytochrome c nitrite reductase, periplasmic (Ubiquinol), periplasmatic
   2 H+ [periplasm] + Nitrite [periplasm] + 3 Ubiquinol-8 [cytosol] → 2 H2O [periplasm] + Ammonium [periplasm] + 3 Ubiquinone-8 [cytosol]

27. Trimethylamine N-oxide reductase (menaquinol 8), EC 1.6.6.9
   H+ + Menaquinol 8 + Trimethylamine N-oxide → H2O + Menaquinone 8 + trimethylamine  (cytosol)
   Genes: (BE32_RS10100 or BE32_RS20420) and (BE32_RS10095 or BE32_RS20425) and (BE32_RS20415 or BE32_RS10105)

28. Trimethylamine N-oxide reductase menaquinol 8 (extracellular) irreversible, periplasmatic
   H+ [periplasm] + Menaquinol 8 [cytosol] + Trimethylamine N-oxide [periplasm] → H2O [periplasm] + Menaquinone 8 [cytosol] + trimethylamine [periplasm]

29. Trimethylamine N-oxide reductase demethylmenaquinol 8 (extracellular), periplasmatic
   2-Demethylmenaquinol 8 [cytosol] + H+ [periplasm] + Trimethylamine N-oxide [periplasm] ⇌ 2-Demethylmenaquinone 8 [cytosol] + H2O [periplasm] + trimethylamine [periplasm]

30. Hydrogenase (Demethylmenaquinone-8: 2 protons), EC 1.12.99.6
   2-Demethylmenaquinone 8 + Hydrogen → 2-Demethylmenaquinol 8  (cytosol)
   Genes: (BE32_RS19690 or BE32_RS07810) and (BE32_RS07795 or BE32_RS19695)

31. Dimethyl sulfoxide reductase (Demethylmenaquinol 8), EC 1.8.5.3
   2-Demethylmenaquinol 8 + Dimethyl sulfoxide → 2-Demethylmenaquinone 8 + Dimethyl sulfide + H2O  (cytosol)
   Genes: (BE32_RS10095 or BE32_RS20425) and (BE32_RS10100 or BE32_RS20420) and (BE32_RS10105 or BE32_RS20415)

32. NADH dehydrogenase (demethylmenaquinone-8 & 0 protons), EC 1.6.5.3
   2-Demethylmenaquinone 8 + H+ + NADH → 2-Demethylmenaquinol 8 + NAD+  (cytosol)
   Genes: BE32_RS18505 or WP_001301763.1

33. Dimethyl sulfoxide reductase (2-demethylmenaquinone), periplasmatic
   2-Demethylmenaquinol 8 [cytosol] + Dimethyl sulfoxide [periplasm] → 2-Demethylmenaquinone 8 [cytosol] + Dimethyl sulfide [periplasm] + H2O [periplasm]

34. Trimethylamine N-oxide reductase (demethylmenaquinol 8), EC 1.6.6.9
   2-Demethylmenaquinol 8 + H+ + Trimethylamine N-oxide → 2-Demethylmenaquinone 8 + H2O + trimethylamine  (cytosol)
   Genes: (BE32_RS20415 or BE32_RS10105) and (BE32_RS10100 or BE32_RS20420) and (BE32_RS10095 or BE32_RS20425)

35. NADH dehydrogenase (ubiquinone-8 ), EC 1.6.5.3
   H+ + NADH + Ubiquinone-8 → NAD+ + Ubiquinol-8  (cytosol)
   Genes: BE32_RS18505 or WP_001301763.1

36. NADH dehydrogenase (ubiquinone-8 & 3.5 protons), periplasmatic
   4.5 H+ [cytosol] + NADH [cytosol] + Ubiquinone-8 [cytosol] → 3.5 H+ [periplasm] + NAD+ [cytosol] + Ubiquinol-8 [cytosol]

37. Nitrate reductase (Ubiquinol-8), periplasmatic
   2 H+ [cytosol] + Nitrate [cytosol] + Ubiquinol-8 [cytosol] → H2O [cytosol] + 2 H+ [periplasm] + Nitrite [cytosol] + Ubiquinone-8 [cytosol]

38. Respiratory nitrate reductase, periplasmic (Ubiquinol), periplasmatic
   Nitrate [periplasm] + Ubiquinol-8 [cytosol] → H2O [periplasm] + Nitrite [periplasm] + Ubiquinone-8 [cytosol]

39. sn-glycerol 3-phosphate:quinone oxidoreductase
   Glycerol 3-phosphate + Chinone ⇌ Dihydroxyacetone phosphate + Hydroquinone  (cytosol)
   Genes: WP_000448121.1